Riboflavin metabolism in an organism or community that the file does not name
Subsystem of 1496.5909.PATRIC.KEGGprot.bhi (csbl/cdifficile_diet_interactions), a genome-scale metabolic model of an organism or community that the file does not name. It holds 10 reactions and 15 genes.
The model file names no subsystems; reactions are grouped by the subsystem or pathway that their identifiers have in BiGG, VMH, KEGG or MetaCyc, so a group may be only a fragment of its pathway.
The model names genes by KEGG entries, such as bso:BSNT_06749. These are probably homologs, not this organism's own genes.

1. 5-amino-6-(5-phosphoribitylamino)uracil phosphatase, EC 3.1.3.-, 3.1.3.104
   5-Amino-6--5-phosphoribitylaminouracil + H2O → 4--1-D-Ribitylamino-5-aminouracil + Phosphate  (cytosol)
   Genes: bso:BSNT_06749 or erm:EYR00_04730 or vhl:BME96_15615 or ebm:SG0102_09960 or fpd:CTM68_09610 or sje:AAV35_001515 or bha:BH0497

2. 5-amino-6-(D-ribitylamino)uracil butanedionetransferase, EC 2.5.1.78
   4--1-D-Ribitylamino-5-aminouracil + 3-4-dihydroxy-2-butanone4-phosphate → 2 H2O + Phosphate + H+ + 6-7-Dimethyl-8--1-D-ribityllumazine  (cytosol)
   Genes: cdc:CD196_1620

3. 6,7-Dimethyl-8-(1-D-ribityl)lumazine:6,7-dimethyl-8-(1-D-ribityl), EC 2.5.1.9
   2 6-7-Dimethyl-8--1-D-ribityllumazine + H+ → Riboflavin + 4--1-D-Ribitylamino-5-aminouracil  (cytosol)
   Genes: cdf:CD630_16990

4. ATP:riboflavin 5'-phosphotransferase, EC 2.7.1.26
   ATP + Riboflavin ⇌ ADP + FMN  (cytosol)
   Genes: fsa:C5Q98_01020 or cdc:CD196_1177 or sbr:SY1_23010

5. Fmn Hydrolase, EC 3.1.3.-, 3.1.3.102, 3.1.3.2
   H2O + FMN → Riboflavin + Phosphate + H+  (cytosol)
   Genes: erm:EYR00_04730 or ebm:SG0102_09960

6. ATP:FMN adenylyltransferase, EC 2.7.7.2
   ATP + FMN → PPi + FAD  (cytosol)
   Genes: fsa:C5Q98_01020 or cdc:CD196_1177 or sbr:SY1_23010

7. 3,4-Dihydroxy-2-butanone 4-phosphate synthase, EC 4.1.99.12
   D-Ribulose5-phosphate → 3-4-dihydroxy-2-butanone4-phosphate + Formate + H+  (cytosol)
   Genes: cdf:CD630_16980

8. GTP 7,8-8,9-dihydrolase (diphosphate-forming), EC 3.5.4.25
   3 H2O + GTP → 2,5-Diamino-6-(5'-phosphoribosylamino)-4-pyrimidineone + PPi + Formate + 3 H+  (cytosol)
   Genes: cdf:CD630_16980 or arn:CGK93_10245

9. 2,5-Diamino-6-hydroxy-4-(5-phosphoribosylamino)-pyrimidine 2-aminohydrolase, EC 3.5.4.26
   H2O + H+ + 2,5-Diamino-6-(5'-phosphoribosylamino)-4-pyrimidineone → 5-Amino-6--5-phosphoribosylaminouracil + NH3  (cytosol)
   Genes: cdc:CD196_1623

10. 5-Amino-6-(5-Phosphoribitylamino)Uracil:Nadp+ 1'-Oxidoreductase, EC 1.1.1.193
   NADP + 5-Amino-6--5-phosphoribitylaminouracil ⇌ NADPH + H+ + 5-Amino-6--5-phosphoribosylaminouracil  (cytosol)
   Genes: cdc:CD196_1623